One subsystem of AGORA2 Ruminiclostridium thermocellum AD2, a genome-scale metabolic model of Ruminiclostridium thermocellum AD2, version 2.01: 20 reactions and 12 genes.

- (R)-2,3-Dihydroxy-3-methylpentanoate + NADP+ <-> (R)-3-Hydroxy-3-methyl-2-oxopentanoate + H+ + NADPH in the cytosol. (R)-2,3-Dihydroxy-3-methylpentanoate:NADP+ oxidoreductase (EC 1.1.1.86), encoded by AD2_RS00530.
- (S)-2-Aceto-2-hydroxybutanoate <-> (R)-3-Hydroxy-3-methyl-2-oxopentanoate in the cytosol. (S)-2-Aceto-2-hydroxybutanoate isomerase (EC 1.1.1.86, 5.4.99.3), encoded by AD2_RS00530.
- (R)-2,3-Dihydroxy-3-methylbutanoate -> 3-methyl-2-oxobutanoate + H2O in the cytosol. dihydroxy-acid dehydratase (2,3-dihydroxy-3-methylbutanoate) (EC 4.2.1.9), encoded by AD2_RS01560.
- 3-Carboxy-3-hydroxy-4-methylpentanoate + CoA + H+ <-> 3-methyl-2-oxobutanoate + Acetyl-CoA + H2O in the cytosol. 3-methyl-2-oxobutanoate synthase (EC 2.3.3.13, 4.1.3.12), encoded by AD2_RS04405.
- 2-Oxoglutarate + L-valine <-> 3-methyl-2-oxobutanoate + L-glutamate in the cytosol. Valine Transaminase (EC 2.6.1.42, 2.6.1.6), encoded by AD2_RS06930.
- 2-Oxoglutarate + L-isoleucine <-> 3-methyl-2-oxopentanoate + L-glutamate in the cytosol. Isoleucine Transaminase (EC 2.6.1.42), encoded by AD2_RS06930.
- 3-methyl-2-oxopentanoate + CoA + NAD+ -> 2-methylbutanoyl-CoA(4-) + CO2 + NADH in the cytosol. 2-oxoisovalerate dehydrogenase (acylating; 3-methyl-2-oxopentanoate) (EC 1.2.1.25), no gene assigned.
- 2-Oxoglutarate + L-leucine <-> 4-methyl-2-oxopentanoate + L-glutamate in the cytosol. Leucine Transaminase (EC 2.6.1.42, 2.6.1.6, 2.6.1.67), encoded by AD2_RS06930.
- 4-methyl-2-oxopentanoate + CoA + NAD+ <-> CO2 + Isovaleryl-CoA + NADH in the cytosol. 2-oxoisovalerate dehydrogenase (acylating; 4-methyl-2-oxopentaoate) (EC 1.2.1.25), no gene assigned.
- (R)-2,3-Dihydroxy-3-methylpentanoate -> 3-methyl-2-oxopentanoate + H2O in the cytosol. Dihydroxy-acid dehydratase (2,3-dihydroxy-3-methylpentanoate) (EC 4.2.1.9), encoded by AD2_RS01560.
- 3-Carboxy-2-hydroxy-4-methylpentanoate + NAD+ <-> 3-Carboxy-4-methyl-2-oxopentanoate + H+ + NADH in the cytosol. 3-isopropylmalate dehydrogenase (EC 1.1.1.85), encoded by AD2_RS14695.
- 3-Carboxy-2-hydroxy-4-methylpentanoate <-> 2-Isopropylmaleate + H2O in the cytosol. 3-isopropylmalate dehydratase (EC 4.2.1.33), encoded by AD2_RS14700 or AD2_RS14705 or (AD2_RS14705 and AD2_RS14700).
- 2-Isopropylmaleate + H2O <-> 3-Carboxy-3-hydroxy-4-methylpentanoate in the cytosol. 2-isopropylmalate hydratase (EC 4.2.1.33), encoded by AD2_RS14700 or AD2_RS14705 or (AD2_RS14700 and AD2_RS14705).
- (R)-2,3-Dihydroxy-3-methylbutanoate + NADP+ <-> (S)-2-Acetolactate + H+ + NADPH in the cytosol. ketol-acid reductoisomerase (2,3-dihydroxy-3-methylbutanoate) (EC 1.1.1.86), encoded by AD2_RS00530.
- (S)-2-Acetolactate + Thiamine diphosphate <-> Hydroxy ethyl Thiamin diphosphate + Pyruvate in the cytosol. 2-Acetolactate pyruvate-lyase (carboxylating) (EC 2.2.1.6), encoded by AD2_RS00525 and (AD2_RS01565 or AD2_RS00520).
- 2-Oxobutanoate + Hydroxy ethyl Thiamin diphosphate <-> (S)-2-Aceto-2-hydroxybutanoate + Thiamine diphosphate in the cytosol. (S)-2-Aceto-2-hydroxybutanoate pyruvate-lyase (carboxylating) (EC 2.2.1.6), encoded by AD2_RS00525 and (AD2_RS01565 or AD2_RS00520).
- H+ + Pyruvate + Thiamine diphosphate -> CO2 + Hydroxy ethyl Thiamin diphosphate in the cytosol. pyruvatethiamin diphosphate acetaldehydetransferase (EC 2.2.1.6), encoded by (AD2_RS00520 or AD2_RS01565) and AD2_RS00525.
- (S)-2-Acetolactate <-> 2-Oxo-3-hydroxyisovalerate in the cytosol. (S)-2-Acetolactate isomerase (EC 5.4.99.3, 1.1.1.86), encoded by AD2_RS00530.
- (R)-2,3-Dihydroxy-3-methylbutanoate + NADP+ <-> 2-Oxo-3-hydroxyisovalerate + H+ + NADPH in the cytosol. ketol-acid reductoisomerase (2,3-dihydroxy-3-methylbutanoate) (EC 1.1.1.86), encoded by AD2_RS00530.
- H+ + (S)-methylmalonyl-CoA(5-) -> CO2 + Propanoyl-CoA in the cytosol. Methylmalonyl Coenzyme A Decarboxylase (EC 4.1.1.9), encoded by AD2_RS08685 or AD2_RS07720.

Subsystem: Valine, leucine, and isoleucine metabolism